Methionine and cysteine metabolism in Staphylococcus epidermidis NIHLM067
Subsystem of AGORA2 Staphylococcus epidermidis NIHLM067, a genome-scale metabolic model of Staphylococcus epidermidis NIHLM067, version 2.01. It holds 24 reactions and 33 genes.

- 5 Methyltetrahydropteroyltri L glutamate + S-Adenosyl-L-homocysteine + proton ⇌ S-Adenosyl-L-methionine + Tetrahydropteroyltri L glutamate in the cytosol. Methyltransferase (EC 2.1.1.-), encoded by HMPREF9991_RS05660 or metE [WP_002437223.1].
- 3 S-Adenosyl-L-methionine ⇌ 3 5-Methylthioadenosine + 4 proton + Nicotianamine in the cytosol. S-adenosyl-L-methionine:S-adenosyl-L-methionine 3-amino-3-carboxypropyltransferase, encoded by EQW00_RS11645 [WP_001829369.1] or HMPREF9991_RS01130 or cysK [WP_001832242.1].
- S-Adenosyl-L-homocysteine + Water ⇌ Adenosine + L-homocysteine in the cytosol. Adenosylhomocysteinase (EC 3.3.1.1), encoded by WP_001830406.1.
- L-homocysteine + L-serine → L-cystathionine + Water in the cytosol. Cystathionine Beta-Synthase (EC 4.2.1.22), encoded by 979203.3.1194_8.peg or 979203.3.2035_5.peg.
- L-cystathionine + Water → 2-Oxobutanoate + L-cysteine + Ammonium in the cytosol. Cystathionine G-Lyase (EC 4.4.1.1), encoded by HMPREF9991_RS05410.
- Water + O-Succinyl-L-homoserine ⇌ 2-Oxobutanoate + proton + Ammonium + Succinate in the cytosol. O-succinylhomoserine lyase (elimination), reversible (EC 4.2.99.9), encoded by WP_002447675.1 or HMPREF9991_RS05645 or EQW00_RS11640 [WP_001829386.1].
- L-cysteine + O-Succinyl-L-homoserine ⇌ L-cystathionine + proton + Succinate in the cytosol. O-succinylhomoserine lyase reversible (EC 4.2.99.9), encoded by HMPREF9991_RS05645 or WP_002447675.1 or EQW00_RS11640 [WP_001829386.1].
- L-cysteine + Water → Hydrogen sulfide + Ammonium + Pyruvate in the cytosol. Cysteine Desulfhydrase (EC 4.4.1.1), encoded by HMPREF9991_RS05410 or (HMPREF9991_RS05650 or metC [WP_002437219.1]).
- O-Acetyl-L-serine + Hydrogen sulfide → Acetate + L-cysteine + proton in the cytosol. cysteine synthase (EC 2.5.1.47), encoded by 979203.3.1194_8.peg or 979203.3.2035_5.peg.
- O-Acetyl-L-serine + Reduced thioredoxin + thiosulfate(2-) ⇌ Acetate + L-cysteine + proton + Sulfite + Oxidized thioredoxin in the cytosol. cysteine synthase (Thiosulfate) (EC 2.5.1.47), encoded by EQW00_RS11645 [WP_001829369.1] or HMPREF9991_RS01130 or cysK [WP_001832242.1].
- O-Acetyl-L-homoserine + L-cysteine → Acetate + L-cystathionine + proton in the cytosol. O-Acetyl-L-homoserine succinate-lyase (adding cysteine) (EC 2.5.1.48), encoded by 979203.3.1142.peg.
- 3-mercaptopyruvate + Sulfite → Pyruvate + thiosulfate(2-) in the cytosol. 3-Mercaptopyruvate:Cyanide Sulfurtransferase (EC 2.8.1.2), encoded by HMPREF9991_RS10345.
- 3-Sulfolactate ⇌ proton + Pyruvate + Sulfite in the cytosol. 3-sulfolactate bisulfite-lyase, encoded by EQW00_RS07195 [WP_002456519.1].
- L-Methionine Sulfoxide + Reduced thioredoxin ⇌ Water + L-methionine + Oxidized thioredoxin in the cytosol. L-methionine-S-oxide reductase, reversible (EC 1.8.4.13, 1.8.4.14), encoded by HMPREF9991_RS03115 or HMPREF9991_RS07855.
- ATP + Water + L-methionine → S-Adenosyl-L-methionine + hydrogenphosphate + Diphosphate in the cytosol. Methionine Adenosyltransferase (EC 2.5.1.6), encoded by HMPREF9991_RS01585.
- 5 Methyltetrahydropteroyltri L glutamate + L-homocysteine → L-methionine + Tetrahydropteroyltri L glutamate in the cytosol. 5 methyltetrahydropteroyltriglutamate homocysteine S methyltransferase (EC 2.1.1.14), encoded by 979203.3.1139_18.peg.
- S-Adenosyl-L-homocysteine + Water ⇌ Adenine + S-Ribosyl-L-homocysteine in the cytosol. S-adenosylhomocysteine nucleosidase reversible (EC 3.2.2.9), encoded by HMPREF9991_RS07065 and HMPREF9991_RS07065.
- S-Ribosyl-L-homocysteine → 4,5-dihydroxy-2,3-pentanedione + L-homocysteine in the cytosol. S-ribosylhomocysteine cleavage enzyme (EC 4.4.1.21), encoded by HMPREF9991_RS02180 or EQW00_RS04040 [WP_001829929.1].
- Acetyl-CoA + L-homoserine ⇌ O-Acetyl-L-homoserine + Coenzyme A in the cytosol. homoserine O-trans-acetylase (EC 2.3.1.31), encoded by 979203.3.1091.peg.
- 3-Mercaptolactate + Nicotinamide adenine dinucleotide ⇌ proton + 3-mercaptopyruvate + Nicotinamide adenine dinucleotide - reduced in the cytosol. 3-Mercaptolactate:NAD+ Oxidoreductase (EC 1.1.1.27), encoded by HMPREF9991_RS00565 or EQW00_RS01975 [WP_001830650.1].
- hydrogen cyanide + 3-mercaptopyruvate → proton + Pyruvate + thiocyanate in the cytosol. 3-Mercaptopyruvate Sulfurtransferase (EC 2.8.1.2), encoded by HMPREF9991_RS10345.
- Phosphoadenosine phosphosulfate + Reduced thioredoxin → 2 proton + adenosine 3,5-bismonophosphate(4-) + Sulfite + Oxidized thioredoxin in the cytosol. RE3009C, encoded by HMPREF9991_RS03355 and HMPREF9991_RS03355.
- Acetyl-CoA + L-serine → O-Acetyl-L-serine + Coenzyme A in the cytosol. Serine acetyltransferase (EC 2.3.1.30), encoded by 979203.3.471_1.peg or 979203.3.664_3.peg.
- L-serine → Ammonium + Pyruvate in the cytosol. L-Serine Ammonia-Lyase Ec:4.3.1.17, encoded by WP_001832363.1 or (HMPREF9991_RS05285 and HMPREF9991_RS05280).